Glyoxylate and dicarboxylate metabolism in Pleurocapsa sp. PCC 7327
Subsystem of Path2Models BMID000000142719, a genome-scale metabolic model of Pleurocapsa sp. PCC 7327. It holds 22 reactions and 22 genes.
The model assigns no subsystems; reactions are grouped by the KEGG pathway of their KEGG reaction, so a group may be only a fragment of its pathway. Arrows are two-way because the pipeline did not curate directions.

1. isocitrate hydro-lyase (cis-aconitate-forming), EC 4.2.1.3
   H2O + cis-aconitate(3-) <=> isocitrate(3-)  (intracellular)
   Genes: Ple7327_1646

2. isocitrate glyoxylate-lyase (succinate-forming), EC 4.1.3.1
   isocitrate(3-) <=> succinate(2-) + glyoxylate  (intracellular)
   Genes: Ple7327_4013

3. L-Serine:glyoxylate aminotransferase, EC 2.6.1.45
   L-serine + glyoxylate <=> glycine + 3-hydroxypyruvate  (intracellular)
   Genes: Ple7327_3143 or Ple7327_2613

4. 5,10-Methylenetetrahydrofolate:glycine hydroxymethyltransferase, EC 2.1.2.1
   (6R)-5,10-methylenetetrahydrofolate + H2O + glycine <=> L-serine + (6S)-5,6,7,8-tetrahydrofolate  (intracellular)
   Genes: Ple7327_2613 or Ple7327_0686

5. glycine synthase, EC 1.4.4.2, 1.8.1.4, 2.1.2.10
   glycine + (6S)-5,6,7,8-tetrahydrofolate + NAD(+) <=> NADH(2-) + CO(2) + NH4(+) + (6R)-5,10-methylenetetrahydrofolate  (intracellular)
   Genes: Ple7327_4098 or Ple7327_0686

6. (S)-malate:NAD+ oxidoreductase, EC 1.1.1.299, 1.1.1.37, 1.1.1.38
   H(+) + NADH(2-) + oxaloacetate <=> NAD(+) + (S)-malate  (intracellular)
   Genes: Ple7327_1935

7. acetyl-CoA:glyoxylate C-acetyltransferase (thioester-hydrolysing, carboxymethyl-forming), EC 2.3.3.9, 4.1.3.2
   H2O + acetyl-CoA(4-) + glyoxylate <=> H(+) + CoA + (S)-malate  (intracellular)
   Genes: Ple7327_4014

8. Glycolate:NAD+ oxidoreductase, EC 1.1.1.26, 1.1.1.29, 1.1.1.79
   H(+) + NADH(2-) + glyoxylate <=> glycolate + NAD(+)  (intracellular)
   Genes: Ple7327_2000 or Ple7327_2001

9. Glycolate:oxygen 2-oxidoreductase, EC 1.1.3.-, 1.1.3.15
   hydrogen peroxide + glyoxylate <=> glycolate + dioxygen  (intracellular)
   Genes: Ple7327_2000 or Ple7327_2001

10. 2-Phosphoglycolate phosphohydrolase, EC 3.1.3.18
   H2O + 2-phosphonatoglycolate(3-) <=> glycolate + phosphate  (intracellular)
   Genes: Ple7327_3102 or Ple7327_4159

11. glycolate:NADP+ oxidoreductase, EC 1.1.1.26, 1.1.1.79
   H(+) + NADPH + glyoxylate <=> glycolate + NADP(+)  (intracellular)
   Genes: Ple7327_2000 or Ple7327_2001

12. glycolate:acceptor 2-oxidoreductase, EC 1.1.99.14
   AH2 + glyoxylate <=> glycolate + an oxidized electron acceptor  (intracellular)
   Genes: Ple7327_2000 or Ple7327_2001

13. (R)-3-Hydroxybutanoyl-CoA:NADP+ oxidoreductase, EC 1.1.1.36
   H(+) + acetoacetyl-CoA(4-) + NADPH <=> (R)-3-hydroxybutanoyl-CoA(4-) + NADP(+)  (intracellular)
   Genes: Ple7327_4012

14. D-Ribulose 1,5-bisphosphate oxygenase, EC 4.1.1.-, 4.1.1.39
   2 H(+) + 3-phospho-D-glycerate + 2-phosphonatoglycolate(3-) <=> D-ribulose 1,5-bisphosphate(4-) + dioxygen  (intracellular)
   Genes: Ple7327_0312 or Ple7327_0314 or Ple7327_4455

15. L-Glutamate:ammonia ligase (ADP-forming), EC 6.3.1.2
   H(+) + L-glutamine zwitterion + ADP + phosphate <=> NH4(+) + ATP + L-glutamate  (intracellular)
   Genes: Ple7327_2370

16. Glycine:2-oxoglutarate aminotransferase, EC 2.6.1.4, 2.6.1.44
   2-oxoglutarate + glycine <=> glyoxylate + L-glutamate  (intracellular)
   Genes: Ple7327_3143

17. 4-hydroxy-2-oxoglutarate glyoxylate-lyase (pyruvate-forming), EC 4.1.1.3, 4.1.2.14, 4.1.3.16
   pyruvate + glyoxylate <=> 4-hydroxy-2-oxoglutarate(2-)  (intracellular)
   Genes: Ple7327_3952

18. Formamide amidohydrolase, EC 3.5.1.49
   formamide + H2O <=> NH4(+) + formate  (intracellular)
   Genes: Ple7327_1136

19. citrate hydro-lyase (cis-aconitate-forming), EC 4.2.1.3, 4.2.1.4
   H2O + cis-aconitate(3-) <=> citrate  (intracellular)
   Genes: Ple7327_1646

20. acetyl-CoA:oxaloacetate C-acetyltransferase (thioester-hydrolysing), EC 2.3.3.1, 2.3.3.3, 4.1.3.7
   H2O + acetyl-CoA(4-) + oxaloacetate <=> H(+) + CoA + citrate  (intracellular)
   Genes: Ple7327_3291

21. Acetyl-CoA:acetyl-CoA C-acetyltransferase, EC 2.3.1.16, 2.3.1.9
   CoA + acetoacetyl-CoA(4-) <=> 2 acetyl-CoA(4-)  (intracellular)
   Genes: Ple7327_4011

22. ATP:(R)-glycerate 3-phosphotransferase, EC 2.7.1.31
   H(+) + 3-phospho-D-glycerate + ADP <=> D-glycerate + ATP  (intracellular)
   Genes: Ple7327_0998